Pseudomonas_mandelii (AuReMe/HoloInteract): ethylmalonyl-CoA pathway
Organism: Pseudomonas mandelii
3 reactions and 8 genes.

- 2 acetyl-CoA ⇌ acetoacetyl-CoA + CoA in the cytosol. acetyl-CoA C-acyltransferase FadA, encoded by (K3369_RS14760) or (K3369_RS21455) or (K3369_RS22225) or (K3369_RS18870) or (K3369_RS04235) or (K3369_RS15580).
- acetoacetyl-CoA + NADPH + H+ → (3R)-3-hydroxybutanoyl-CoA + NADP+ in the cytosol. acetoacetyl-CoA reductase, encoded by K3369_RS15575.
- (2S)-ethylmalonyl-CoA → (2R)-ethylmalonyl-CoA in the cytosol. methylmalonyl-CoA epimerase, encoded by K3369_RS18455.

Genes: K3369_RS14760, K3369_RS21455, K3369_RS22225, K3369_RS18870, K3369_RS04235, K3369_RS15580, K3369_RS18455, K3369_RS15575